One subsystem of iCbes, Genome-scale metabolic model of Cladicellulosiruptor bescii (zhanglab/GEM-iCbes), a genome-scale metabolic model of an organism or community that the file does not name: 8 reactions and 6 genes.

1. ATP:4-amino-5-hydroxymethyl-2-methylpyrimidine 5-phosphotransferase, EC 2.7.1.49
   ATP + 4-Amino-5-hydroxymethyl-2-methylpyrimidine ⇌ ADP + H+ + 4-Amino-2-methyl-5-(phosphooxymethyl)pyrimidine  (cytosol)
   Genes: Athe_0381

2. 5-amino-1-(5-phospho-D-ribosyl)imidazole formate-lyase (decarboxylating, 4-amino-2-methyl-5-phosphomethylpyrimidine-forming), EC 4.1.99.17
   S-Adenosyl-L-methionine + Aminoimidazole ribotide ⇌ Formate + L-Methionine + 3 H+ + CO + 4-Amino-2-methyl-5-(phosphooxymethyl)pyrimidine + 5'-Deoxyadenosine  (cytosol)
   Genes: Athe_0373

3. ATP:4-amino-2-methyl-5-phosphomethylpyrimidine phosphotransferase, EC 2.7.4.7
   ATP + 4-Amino-2-methyl-5-(phosphooxymethyl)pyrimidine ⇌ ADP + 4-Amino-5-hydroxymethyl-2-methylpyrimidine diphosphate  (cytosol)
   Genes: Athe_0381

4. 2-methyl-4-amino-5-hydroxymethylpyrimidine-diphosphate:4-methyl-5-(2-phosphoethyl)-thiazole 2-methyl-4-aminopyridine-5-methenyltransferase, EC 2.5.1.3
   H+ + 4-Methyl-5-(2-phosphooxyethyl)thiazole + 4-Amino-5-hydroxymethyl-2-methylpyrimidine diphosphate ⇌ Diphosphate + Thiamin monophosphate  (cytosol)
   Genes: Athe_0372

5. thiamin monophosphate phosphohydrolase, EC 3.1.3.1, 3.1.3.2, 3.1.3.100
   H2O + Thiamin monophosphate ⇌ Orthophosphate + Thiamine  (cytosol)
   Genes: Athe_2754 or Athe_1046

6. ATP:thiamine diphosphotransferase, EC 2.7.6.2
   ATP + Thiamine ⇌ AMP + Thiamin diphosphate + H+  (cytosol)
   Genes: Athe_1805

7. 2-methyl-4-amino-5-hydroxymethylpyrimidine-diphosphate:2-(2-carboxy-4-methylthiazol-5-yl)ethyl phosphate 2-methyl-4-aminopyrimidine-5-methenyltransferase, EC 2.5.1.3
   2 H+ + 4-Amino-5-hydroxymethyl-2-methylpyrimidine diphosphate + 2-(2-Carboxy-4-methylthiazol-5-yl)ethyl phosphate → CO2 + Diphosphate + Thiamin monophosphate  (cytosol)
   Genes: Athe_0372

Boundary reactions, cytosol, leaves the system: 5'-Deoxyadenosine.

Genes: Athe_1805, Athe_2754, Athe_1046, Athe_0372, Athe_0381, Athe_0373

Subsystem: "Thiamine metabolism"